SRR9206245.asm1 (Gibbons-Lab/2021_microbiome_course_data): Aromatic Compound degradation
Organism: an organism or community that the file does not name
6 reactions and 3 genes.
The model file names no subsystems; reactions are grouped by the subsystem or pathway that their identifiers have in BiGG, VMH, KEGG or MetaCyc, so a group may be only a fragment of its pathway.

1. Benzoate CoA ligase, EC 6.2.1.25
   ATP + Benzoate + Coenzyme A + 4 H+ → AMP + Benzoyl-CoA + Diphosphate  (cytosol)
   Genes: k141_98_43

2. Benzoylsuccinyl-CoA thiolase
   Coenzyme A + 4 H+ + O-Succinylbenzoyl-CoA ⇌ Benzoyl-CoA + Succinyl-CoA  (cytosol)

3. Succinyl:benzoate CoA transferase
   Benzoate + 4 H+ + Succinyl-CoA ⇌ Benzoyl-CoA + Succinate  (cytosol)
   Genes: k141_86_205

4. Succinyl:4-hydroxybenzoate CoA transferase
   4-Hydroxybenzoate + Succinyl-CoA ⇌ 4 hydroxybenoyl CoA + Succinate  (cytosol)
   Genes: k141_86_205

5. 4-hydroxybenzoate--coenzyme A ligase, EC 6.2.1.27
   4-Hydroxybenzoate + ATP + Coenzyme A → 4 hydroxybenoyl CoA + AMP + Diphosphate  (cytosol)
   Genes: k141_98_43

6. 2-[hydroxy(phenyl)methyl]-succinyl-CoA dehydrogenase
   (Hydroxymethylphenyl)succinyl-CoA + Nicotinamide adenine dinucleotide ⇌ H+ + Nicotinamide adenine dinucleotide - reduced + O-Succinylbenzoyl-CoA  (cytosol)
   Genes: k141_86_244

Genes: k141_98_43, k141_86_244, k141_86_205